Arginine and Proline Metabolism in an organism or community that the file does not name
Subsystem of target_model_Cluster29_nrps (kaist-sbml/gem), a genome-scale metabolic model of an organism or community that the file does not name. It holds 35 reactions and 70 genes.

reaction | equation | compartment | EC | gene rule | PMID
L-4-hydroxyglutamate semialdehyde dehydrogenase | NAD+ + H2O + L-4-Hydroxyglutamate semialdehyde -> 2 H+ + NADH + L-erythro-4-Hydroxyglutamate | cytoplasm | 1.2.1, 1.2.1.88 | SVEN_RS25780 | -
L-erythro-4-Hydroxyglutamate:2-oxoglutarate aminotransferase | 2-Oxoglutarate + L-erythro-4-Hydroxyglutamate -> 4-Hydroxy-2-oxoglutarate + L-Glutamate | cytoplasm | 2.6.1.23 | SVEN_RS23155 or SVEN_RS07920 or SVEN_RS21525 or SVEN_RS16920 | -
2-dehydro-3-deoxy-phosphogluconate aldolase | 4-Hydroxy-2-oxoglutarate <-> Pyruvate + Glyoxylate | cytoplasm | 4.1.3.16, 4.1.3.42 | SCO0852 or SVEN_RS09780 or SCO3495 | -
N-acetylglutamate synthase | Acetyl-CoA + L-Glutamate -> H+ + CoA + N-Acetyl-L-glutamate | cytoplasm | 2.3.1.1 | SVEN_RS05735 or SVEN_RS35005 | -
acetylglutamate kinase | N-Acetyl-L-glutamate + ATP -> N-Acetyl-L-glutamyl 5-phosphate + ADP | cytoplasm | 2.7.2.8 | SVEN_RS35000 or SVEN_RS05730 | -
N-acetyl-g-glutamyl-phosphate reductase | NADP+ + Phosphate + N-Acetyl-L-glutamate 5-semialdehyde <-> H+ + NADPH + N-Acetyl-L-glutamyl 5-phosphate | cytoplasm | 1.2.1.38 | SVEN_RS05740 or SVEN_RS35010 | -
ornithine transacetylase | N2-Acetyl-L-ornithine + L-Glutamate <-> Ornithine + N-Acetyl-L-glutamate | cytoplasm | 2.3.1.35 | SVEN_RS05735 or SVEN_RS35005 | -
ornithine carbamoyltransferase (irreversible) | Ornithine + Carbamoyl phosphate -> H+ + Phosphate + L-Citrulline | cytoplasm | - | SVEN_RS28770 | -
argininosuccinate synthase | L-Citrulline + L-Aspartate + ATP -> AMP + H+ + N(omega)-(L-Arginino)succinate + Diphosphate | cytoplasm | 6.3.4.5 | SVEN_RS05745 | -
argininosuccinate lyase | N(omega)-(L-Arginino)succinate <-> Fumarate + L-Arginine | cytoplasm | 4.3.2.1 | SVEN_RS05710 | -
Arginine Deiminase | H2O + L-Arginine -> Ammonium + L-Citrulline | cytoplasm | - | SVEN_RS35190 or SVEN_RS28765 | -
Ornithine Decarboxylase | Ornithine + H+ -> CO2 + Putrescine | cytoplasm | 4.1.1.17 | SCO6035 | -
Putrescine Transaminase | Putrescine + 2-Oxoglutarate -> L-Glutamate + 4-Aminobutanal | cytoplasm | 2.6.1.29, 2.6.1.82 | SVEN_RS27175 or SVEN_RS05725 or SVEN_RS26385 or SVEN_RS31975 or SVEN_RS34995 or SVEN_RS24265 or SVEN_RS01080 or SVEN_RS16710 or SVEN_RS26500 or SVEN_RS30585 or SVEN_RS22390 | -
Aminobutyraldehyde dehydrogenase | NAD+ + H2O + 4-Aminobutanal -> 2 H+ + 4-Aminobutanoate + NADH | cytoplasm | 1.2.1.-, 1.2.1.19, 1.2.1.3 | SVEN_RS26395 or SVEN_RS10005 or SVEN_RS35375 or SVEN_RS05885 or SVEN_RS06470 or SVEN_RS12415 or SVEN_RS22155 or SVEN_RS01540 or SVEN_RS22740 or SVEN_RS00585 or SVEN_RS27650 or SVEN_RS26525 or SVEN_RS00940 or SVEN_RS16190 or SVEN_RS02380 or SVEN_RS33565 or SVEN_RS15285 or SVEN_RS26455 | -
4-aminobutyrate transaminase | 2-Oxoglutarate + 4-Aminobutanoate -> Succinic semialdehyde + L-Glutamate | cytoplasm | 2.6.1.19 | SVEN_RS27175 or SVEN_RS05725 or SVEN_RS26385 or SVEN_RS31975 or SVEN_RS34995 or SVEN_RS24265 or SVEN_RS01080 or SVEN_RS16710 or SVEN_RS26500 or SVEN_RS30585 or SVEN_RS22390 | -
acetylornithine transaminase | N2-Acetyl-L-ornithine + 2-Oxoglutarate <-> N-Acetyl-L-glutamate 5-semialdehyde + L-Glutamate | cytoplasm | 2.6.1.11 | SVEN_RS27175 or SVEN_RS05725 or SVEN_RS31975 or SVEN_RS34995 or SVEN_RS01080 or SVEN_RS26500 or SVEN_RS30585 or SVEN_RS22390 | -
glutamate 5-kinase | ATP + L-Glutamate -> L-Glutamate 5-phosphate + ADP | cytoplasm | 2.7.2.11 | SVEN_RS11660 | -
glutamate-5-semialdehyde dehydrogenase | H+ + NADPH + L-Glutamate 5-phosphate -> NADP+ + Phosphate + L-Glutamate 5-semialdehyde | cytoplasm | 1.2.1.41 | SVEN_RS11650 | -
L-glutamate 5-semialdehyde dehydratase (spontaneous) | L-Glutamate 5-semialdehyde -> H+ + H2O + 1-Pyrroline-5-carboxylate | cytoplasm | - | none (spontaneous) | -
1-pyrroline-5-carboxylate dehydrogenase | NAD+ + 2 H2O + 1-Pyrroline-5-carboxylate -> H+ + L-Glutamate + NADH | cytoplasm | 1.2.1.88, 1.5.1.12 | SVEN_RS25780 | -
pyrroline-5-carboxylate reductase | 1-Pyrroline-5-carboxylate + 2 H+ + NADPH -> L-Proline + NADP+ | cytoplasm | 1.5.1.2 | SVEN_RS15820 | -
L-Glutamate 5-semialdehyde:NAD+ oxidoreductase | NAD+ + L-Glutamate 5-semialdehyde + H2O -> 2 H+ + L-Glutamate + NADH | cytoplasm | 1.2.1.88, 1.5.1.12 | SVEN_RS25780 | -
succinate-semialdehyde dehydrogenase (NADP) | H2O + NADP+ + Succinic semialdehyde -> 2 H+ + NADPH + Succinate | cytoplasm | 1.2.1.16, 1.2.1.79 | SVEN_RS26395 or SVEN_RS10005 or SVEN_RS35375 or SVEN_RS05885 or SVEN_RS06470 or SVEN_RS12415 or SVEN_RS22155 or SVEN_RS01540 or SVEN_RS22740 or SVEN_RS00585 or SVEN_RS27650 or SVEN_RS26525 or SVEN_RS00940 or SVEN_RS16190 or SVEN_RS02380 or SVEN_RS33565 or SVEN_RS15285 or SVEN_RS26455 or SVEN_RS26395 or SVEN_RS10005 or SVEN_RS35375 or SVEN_RS05885 or SVEN_RS06470 or SVEN_RS12415 or SVEN_RS22155 or SVEN_RS01540 or SVEN_RS22740 or SVEN_RS00585 or SVEN_RS27650 or SVEN_RS26525 or SVEN_RS00940 or SVEN_RS16190 or SVEN_RS02380 or SVEN_RS33565 or SVEN_RS15285 or SVEN_RS26455 | -
ornithine transaminase | Ornithine + 2-Oxoglutarate -> L-Glutamate + L-Glutamate 5-semialdehyde | cytoplasm | 2.6.1.13 | SVEN_RS27175 or SVEN_RS05725 or SVEN_RS26385 or SVEN_RS31975 or SVEN_RS34995 or SVEN_RS01080 or SVEN_RS16710 or SVEN_RS26500 or SVEN_RS27085 or SVEN_RS30585 or SVEN_RS22390 | -
adenosylmethionine decarboxylase | H+ + S-Adenosyl-L-methionine -> CO2 + S-Adenosylmethioninamine | cytoplasm | 4.1.1.50 | - | -
aminopropylcadaverine synthase | 1,5-Diaminopentane + S-Adenosylmethioninamine -> 5-Methylthioadenosine + N-3-aminopropyl-1,5-diaminopentane + H+ | cytoplasm | 2.5.1, 2.5.1.16 | SVEN_RS16900 | -
methylthioadenosine nucleosidase | 5-Methylthioadenosine + H2O -> 5-Methylthio-D-ribose + Adenine | cytoplasm | 3.2.2.16, 3.2.2.9 | SCO5431 | -
agmatine deiminase | Agmatine + H2O -> N-Carbamoylputrescine + Ammonium | cytoplasm | - | SVEN_RS35165 or SVEN_RS35135 or SVEN_RS35120 or SVEN_RS25830 | -
N-carbamoylputrescine amidase | H2O + N-Carbamoylputrescine + 2 H+ -> Ammonium + CO2 + Putrescine | cytoplasm | - | SVEN_RS30580 | -
agmatinase | H2O + Agmatine -> Urea + Putrescine | cytoplasm | 3.5.3.11 | SVEN_RS12570 | -
urease | Urea + 2 H+ + H2O -> 2 Ammonium + CO2 | cytoplasm | 3.5.1.5 | (SVEN_RS04030 and SVEN_RS04035 and SVEN_RS04040) or (SCO5525 and SVEN_RS04030) | -
aminopeptidase (pro-gly) | H2O + L-Prolinylglycine -> Glycine + L-Proline | cytoplasm | - | SVEN_RS11905 or SVEN_RS11955 or SVEN_RS08090 or SVEN_RS11905 or SVEN_RS11955 or SVEN_RS08090 | -
carbamoyl-phosphate synthase (glutamine-hydrolysing) | Bicarbonate + H2O + L-Glutamine + 2 ATP -> 2 ADP + 2 H+ + Carbamoyl phosphate + L-Glutamate + Phosphate | cytoplasm | 6.3.5.5 | SVEN_RS05265 and SVEN_RS05270 | -
L-hydroxyproline reductase (NADP) | L-1-Pyrroline-3-hydroxy-5-carboxylate + NADPH + 2 H+ -> trans-4-Hydroxy-L-proline + NADP+ | cytoplasm | 1.5.1.12, 1.5.1.2 | SVEN_RS15820 | -
L-1-pyrroline-3-hydroxy-5-carboxylate dehydrogenase | NAD+ + L-1-Pyrroline-3-hydroxy-5-carboxylate + 2 H2O -> H+ + NADH + L-erythro-4-Hydroxyglutamate | cytoplasm | 1.2.1.88, 1.5.1, 1.5.1.12 | SVEN_RS25780 | -

Genes: SVEN_RS25780, SVEN_RS27175, SVEN_RS05725, SVEN_RS26385, SVEN_RS31975, SVEN_RS34995, SVEN_RS24265, SVEN_RS01080, SVEN_RS16710, SVEN_RS26500, SVEN_RS30585, SVEN_RS22390, SVEN_RS26395, SVEN_RS10005, SVEN_RS35375, SVEN_RS05885, SVEN_RS06470, SVEN_RS12415, SVEN_RS22155, SVEN_RS01540, SVEN_RS22740, SVEN_RS00585, SVEN_RS27650, SVEN_RS26525, SVEN_RS00940, SVEN_RS16190, SVEN_RS02380, SVEN_RS33565, SVEN_RS15285, SVEN_RS26455, SVEN_RS35000, SVEN_RS05730, SVEN_RS05735, SVEN_RS35005, SVEN_RS35165, SVEN_RS35135, SVEN_RS35120, SVEN_RS25830, SVEN_RS12570, SVEN_RS05740, SVEN_RS35010, SVEN_RS11905, SVEN_RS11955, SVEN_RS08090, SVEN_RS16900, SVEN_RS35190, SVEN_RS28765, SVEN_RS05710, SVEN_RS05745, SVEN_RS05265, SVEN_RS05270, SVEN_RS30580, SCO0852, SVEN_RS09780, SCO3495, SVEN_RS23155, SVEN_RS07920, SVEN_RS21525, SVEN_RS16920, SVEN_RS11650, SVEN_RS11660, SVEN_RS15820, SCO5431, SVEN_RS28770, SCO6035, SVEN_RS27085, SVEN_RS04030, SVEN_RS04035, SVEN_RS04040, SCO5525